One subsystem of Bacteria_sp_5 (MetabioinfomicsLab/Sanguineti_2025_code), a genome-scale metabolic model of an organism or community that the file does not name: 31 reactions and 7 genes.

1. ATP:D-fructose-6-phosphate 1-phosphotransferase, EC 2.7.1.11
   ATP + D-fructose-6-phosphate -> H+ + ADP + D-fructose-1,6-bisphosphate  (cytosol)
   Genes: mca_mca_bin_89263_contig_21602_49_1221

2. D-fructose-1,6-bisphosphate D-glyceraldehyde-3-phosphate-lyase (glycerone-phosphate-forming), EC 4.1.2.13, 4.1.2.7
   D-fructose-1,6-bisphosphate <-> Glyceraldehyde3-phosphate + Glycerone-phosphate  (cytosol)
   Genes: mca_mca_bin_89263_contig_86435_468_1517

3. Sedoheptulose 1,7-bisphosphate D-glyceraldehyde-3-phosphate-lyase, EC 4.1.2.13, 4.1.2.7
   Sedoheptulose 1,7-bisphosphate <-> Glycerone-phosphate + D-Erythrose4-phosphate  (cytosol)
   Genes: mca_mca_bin_89263_contig_86435_468_1517

4. D-Fructose 1-phosphate D-glyceraldehyde-3-phosphate-lyase, EC 4.1.2.13, 4.1.2.7
   D-fructose-1-phosphate <-> Glycerone-phosphate + D-Glyceraldehyde  (cytosol)
   Genes: mca_mca_bin_89263_contig_86435_468_1517

5. beta-D-fructose-1,6-bisphosphate D-glyceraldehyde-3-phosphate-lyase (glycerone-phosphate-forming), EC 4.1.2.13, 4.1.2.7
   1,6-di-O-phosphonato-beta-D-fructofuranose <-> Glyceraldehyde3-phosphate + Glycerone-phosphate  (cytosol)
   Genes: mca_mca_bin_89263_contig_86435_468_1517

6. 2-dehydro-3-deoxy-D-galactonate-6-phosphate D-glyceraldehyde-3-phosphate-lyase (pyruvate-forming), EC 4.1.2.14
   2-Dehydro-3-deoxy-D-galactonate 6-phosphate <-> Pyruvate + Glyceraldehyde3-phosphate  (cytosol)
   Genes: mca_mca_bin_89263_contig_114312_2_949 or mca_mca_bin_89263_contig_116755_739_1896

7. 2-dehydro-3-deoxy-D-gluconate-6-phosphate D-glyceraldehyde-3-phosphate-lyase, EC 4.1.2.14
   2-Keto-3-deoxy-6-phosphogluconate <-> Pyruvate + Glyceraldehyde3-phosphate  (cytosol)
   Genes: mca_mca_bin_89263_contig_114312_2_949

8. D-4-Hydroxy-2-oxoglutarate glyoxylate-lyase, EC 4.1.2.14
   (2R)-2-hydroxy-4-oxopentanedioate <-> Pyruvate + Glyoxalate  (cytosol)
   Genes: mca_mca_bin_89263_contig_114312_2_949

9. CTP:D-fructose-6-phosphate 1-phosphotransferase, EC 2.7.1.11
   CTP + D-fructose-6-phosphate -> H+ + D-fructose-1,6-bisphosphate + CDP  (cytosol)
   Genes: mca_mca_bin_89263_contig_21602_49_1221

10. UTP:D-fructose-6-phosphate 1-phosphotransferase, EC 2.7.1.11
   UTP + D-fructose-6-phosphate -> H+ + UDP + D-fructose-1,6-bisphosphate  (cytosol)
   Genes: mca_mca_bin_89263_contig_21602_49_1221

11. ITP:D-fructose-6-phosphate 1-phosphotransferase, EC 2.7.1.11
   D-fructose-6-phosphate + ITP -> H+ + D-fructose-1,6-bisphosphate + IDP  (cytosol)
   Genes: mca_mca_bin_89263_contig_21602_49_1221

12. alpha-D-Glucose 1-phosphate 1,6-phosphomutase, EC 5.4.2.2, 2.7.5.1
   Glucose-1-phosphate <-> D-glucose-6-phosphate  (cytosol)
   Genes: mca_mca_bin_89263_contig_149586_1728_2855

13. D-Ribose 1,5-phosphomutase, EC 5.4.2.2, 2.7.5.1
   Ribose 1-phosphate <-> ribose-5-phosphate  (cytosol)
   Genes: mca_mca_bin_89263_contig_149586_1728_2855

14. D-gluconate hydro-lyase (2-dehydro-3-deoxy-D-gluconate-forming), EC 4.2.1.39
   GLCN -> H2O + 2-keto-3-deoxygluconate  (cytosol)
   Genes: mca_mca_bin_89263_contig_116755_868_1968 or mca_mca_bin_89263_contig_23776_3007_1793

15. ATP:2-dehydro-3-deoxy-D-gluconate 6-phosphotransferase, EC 2.7.1.45
   ATP + 2-keto-3-deoxygluconate -> H+ + ADP + 2-Keto-3-deoxy-6-phosphogluconate  (cytosol)
   Genes: mca_mca_bin_89263_contig_114312_2_949

16. ATP:2-dehydro-3-deoxy-D-gluconate 6-phosphotransferase, EC 2.7.1.45
   ATP + 2-keto-3-deoxygluconate -> H+ + ADP + 2-Dehydro-3-deoxy-D-galactonate 6-phosphate  (cytosol)
   Genes: mca_mca_bin_89263_contig_114312_2_949

17. ATP:Sedoheptulose 7-phosphate 1-phosphotransferase, EC 2.7.1.11
   ATP + Sedoheptulose7-phosphate -> H+ + ADP + Sedoheptulose 1,7-bisphosphate  (cytosol)
   Genes: mca_mca_bin_89263_contig_21602_49_1221

18. CTP:Sedoheptulose 7-phosphate 1-phosphotransferase, EC 2.7.1.11
   CTP + Sedoheptulose7-phosphate -> H+ + CDP + Sedoheptulose 1,7-bisphosphate  (cytosol)
   Genes: mca_mca_bin_89263_contig_21602_49_1221

19. UTP:Sedoheptulose 7-phosphate 1-phosphotransferase, EC 2.7.1.11
   UTP + Sedoheptulose7-phosphate -> H+ + UDP + Sedoheptulose 1,7-bisphosphate  (cytosol)
   Genes: mca_mca_bin_89263_contig_21602_49_1221

20. ITP:Sedoheptulose 7-phosphate 1-phosphotransferase, EC 2.7.1.11
   ITP + Sedoheptulose7-phosphate -> H+ + IDP + Sedoheptulose 1,7-bisphosphate  (cytosol)
   Genes: mca_mca_bin_89263_contig_21602_49_1221

21. ATP:D-tagatose-6-phosphate 1-phosphotransferase, EC 2.7.1.11
   ATP + D-Tagatose 6-phosphate -> H+ + ADP + D-Tagatose 1,6-biphosphate  (cytosol)
   Genes: mca_mca_bin_89263_contig_21602_49_1221

22. CTP:D-Tagatose 6-phosphate 1-phosphotransferase, EC 2.7.1.11
   CTP + D-Tagatose 6-phosphate -> H+ + CDP + D-Tagatose 1,6-biphosphate  (cytosol)
   Genes: mca_mca_bin_89263_contig_21602_49_1221

23. UTP:D-Tagatose 6-phosphate 1-phosphotransferase, EC 2.7.1.11
   UTP + D-Tagatose 6-phosphate -> H+ + UDP + D-Tagatose 1,6-biphosphate  (cytosol)
   Genes: mca_mca_bin_89263_contig_21602_49_1221

24. ITP:D-Tagatose 6-phosphate 1-phosphotransferase, EC 2.7.1.11
   ITP + D-Tagatose 6-phosphate -> H+ + IDP + D-Tagatose 1,6-biphosphate  (cytosol)
   Genes: mca_mca_bin_89263_contig_21602_49_1221

25. alpha-D-Hexose 1-phosphate 1,6-phosphomutase, EC 5.4.2.2, 2.7.5.1
   alpha-D-Hexose 1-phosphate <-> alpha-D-Hexose 6-phosphate  (cytosol)
   Genes: mca_mca_bin_89263_contig_149586_1728_2855

26. alpha-D-glucose 1,6-phosphomutase, EC 5.4.2.2, 2.7.5.1
   Glucose-1-phosphate <-> beta-D-Glucose 6-phosphate  (cytosol)
   Genes: mca_mca_bin_89263_contig_149586_1728_2855

27. CTP:D-fructose-6-phosphate 1-phosphotransferase, EC 2.7.1.11
   CTP + 6-O-phosphonato-beta-D-fructofuranose -> H+ + CDP + 1,6-di-O-phosphonato-beta-D-fructofuranose  (cytosol)
   Genes: mca_mca_bin_89263_contig_21602_49_1221

28. UTP:D-fructose-6-phosphate 1-phosphotransferase, EC 2.7.1.11
   UTP + 6-O-phosphonato-beta-D-fructofuranose -> H+ + UDP + 1,6-di-O-phosphonato-beta-D-fructofuranose  (cytosol)
   Genes: mca_mca_bin_89263_contig_21602_49_1221

29. ITP:D-fructose-6-phosphate 1-phosphotransferase, EC 2.7.1.11
   ITP + 6-O-phosphonato-beta-D-fructofuranose -> H+ + IDP + 1,6-di-O-phosphonato-beta-D-fructofuranose  (cytosol)
   Genes: mca_mca_bin_89263_contig_21602_49_1221

30. D-Ribose 1,5-phosphomutase, EC 5.4.2.2, 2.7.5.1
   Ribose 1-phosphate <-> alpha-D-Ribose 5-phosphate  (cytosol)
   Genes: mca_mca_bin_89263_contig_149586_1728_2855

31. ATP:D-fructose-6-phosphate 1-phosphotransferase, EC 2.7.1.11
   ATP + 6-O-phosphonato-beta-D-fructofuranose -> H+ + ADP + 1,6-di-O-phosphonato-beta-D-fructofuranose  (cytosol)
   Genes: mca_mca_bin_89263_contig_21602_49_1221

Genes: mca_mca_bin_89263_contig_21602_49_1221, mca_mca_bin_89263_contig_149586_1728_2855, mca_mca_bin_89263_contig_114312_2_949, mca_mca_bin_89263_contig_116755_739_1896, mca_mca_bin_89263_contig_86435_468_1517, mca_mca_bin_89263_contig_116755_868_1968, mca_mca_bin_89263_contig_23776_3007_1793

Subsystem: map00030